Path2Models BMID000000140254: Steroid biosynthesis
Organism: Halobacterium salinarum (strain ATCC 700922 / JCM 11081 / NRC-1)
2 reactions and 1 gene.
The model assigns no subsystems; reactions are grouped by the KEGG pathway of their KEGG reaction, so a group may be only a fragment of its pathway. Arrows are two-way because the pipeline did not curate directions.

1. farnesyl-diphosphate:farnesyl-diphosphate farnesyltransferase (MNXR59177_i), EC 2.5.1.-, 2.5.1.103, 2.5.1.21, 2.5.1.96
   2 Farnesyl diphosphate ⇌ diphosphate(3-) + presqualene diphosphate  (intracellular)
   Genes: VNG_RS02690 [VNG0680G]

2. presqualene-diphosphate diphosphate-lyase (reducing, squalene-forming) (MNXR8602_i), EC 1.3.1.-, 1.3.1.96, 2.5.1.21
   H(+) + presqualene diphosphate + NADPH ⇌ diphosphate(3-) + squalene + NADP(+)  (intracellular)
   Genes: VNG_RS02690 [VNG0680G]